SRR9222348.asm1 (Gibbons-Lab/2021_microbiome_course_data): Stickland Reaction
Organism: an organism or community that the file does not name
4 reactions and 3 genes.
The model file names no subsystems; reactions are grouped by the subsystem or pathway that their identifiers have in BiGG, VMH, KEGG or MetaCyc, so a group may be only a fragment of its pathway.

1. Branched-chain-amino-acid transaminase
   (S)-3-Methyl-2-oxopentanoate + L-Glutamate <-> 2-Oxoglutarate + L-Isoleucine  (cytosol)
   Genes: k141_862_47

2. D-alanine transaminase, EC 2.6.1.21
   2-Oxoglutarate + D-Alanine <-> D-Glutamate + Pyruvate  (cytosol)
   Genes: k141_236_16

3. OIVD2E
   (S)-3-Methyl-2-oxopentanoate + Coenzyme A + 4 H+ + Nicotinamide adenine dinucleotide -> CO2 + 2-methylbutanoyl-CoA + Nicotinamide adenine dinucleotide - reduced  (cytosol)

4. VOR2bE
   3-Methyl-2-oxobutanoate + Coenzyme A + Oxidized ferredoxin -> CO2 + Reduced ferredoxin + H+ + Isobutyryl-CoA  (cytosol)
   Genes: k141_885_5